# Phenylalanine metabolism - Yersinia pseudotuberculosis IP 32953 (serotype I)
KEGG pathway yps00360
Organism: Yersinia pseudotuberculosis IP 32953 (serotype I) (Prokaryotes > Bacteria > Enterobacteria > Yersinia)
Derived from the reference map by orthology, which does not show that the pathway is active here.
Class: Metabolism > Amino acid metabolism

Reactions:
  Phenylpyruvate <=> L-Phenylalanine. L-Phenylalanine + 2-Oxoglutarate <=> Phenylpyruvate + L-Glutamate (R00694, EC 2.6.1.1, 2.6.1.57, 2.6.1.9). Catalysed by aspartate aminotransferase: aspC (YPTB1434); histidinol-phosphate aminotransferase: hisC (YPTB1560); aromatic-amino-acid transaminase: tyrB (YPTB0377).
  D-Phenylalanine => Phenylpyruvate. D-Phenylalanine + H2O + Quinone <=> Phenylpyruvate + Ammonia + Hydroquinone (R01374, EC 1.4.5.1). Catalysed by D-amino-acid dehydrogenase: dadA (YPTB2074).
  L-Phenylalanine => 2-Phenylacetamide. L-Phenylalanine + Oxygen <=> 2-Phenylacetamide + CO2 (R00698, EC 1.11.1.21). Catalysed by catalase-peroxidase: katY (YPTB0811).
  L-Phenylalanine => Phenethylamine. L-Phenylalanine <=> Phenethylamine + CO2 (R00699, EC 4.1.1.28). Catalysed by aromatic-L-amino-acid/L-tryptophan decarboxylase: YPTB1234.
